Model Exported from COBRA Toolbox (emilpaulitz/PCM): Carotenoid metabolism
Organism: an organism or community that the file does not name
71 reactions and 12 genes.

reaction | equation | compartment | EC | gene rule | PMID
carotenoid beta-end group lyase (decyclizing) | Lycopene + 0.447453 prot_standard → gamma-carotene | chloroplast | 5.5.1.19 | - | -
carotenoid beta-end group lyase (decyclizing) | gamma-carotene + 0.447453 prot_standard → beta-Carotene | chloroplast | 5.5.1.19 | - | -
beta-carotene,reduced ferredoxin [iron-sulfur] cluster:oxygen 3-oxidoreductase | O2, oxygen + 2 H+, proton + 2 Reduced ferredoxin + beta-Carotene + 24.5069 prot_G01197 → H2O, water + 2 Oxidized ferredoxin + beta-Cryptoxanthin | chloroplast | 1.14.15.24 | ATZin9_4G33110 | -
(reversible) | 2 H2O, water + 2 delta-Carotene + 0.447453 prot_standard → O2, oxygen + 2 alpha-Zeacarotene | chloroplast | - | - | -
zeaxanthin,NADH:oxygen oxidoreductase | O2, oxygen + 2 H+, proton + 2 Reduced ferredoxin + Zeaxanthin + 1.87429 prot_G01227 → H2O, water + 2 Oxidized ferredoxin + Antheraxanthin | chloroplast | 1.14.15.21 | ATZin9_5G65200 | -
alpha-carotene,reduced ferredoxin [iron-sulfur] cluster:oxygen 3-oxidoreductase (reversible) | H2O, water + 2 Oxidized ferredoxin + Zeinoxanthin + 19.7299 prot_G01197 → O2, oxygen + 2 H+, proton + 2 Reduced ferredoxin + alpha-Carotene | chloroplast | 1.14.15.24 | ATZin9_4G33110 | -
zeaxanthin,NADH:oxygen oxidoreductase | O2, oxygen + 2 H+, proton + 2 Reduced ferredoxin + Antheraxanthin + 1.59358 prot_G01227 → H2O, water + 2 Oxidized ferredoxin + Violaxanthin | chloroplast | 1.14.15.21 | ATZin9_5G65200 | -
alpha-carotene,reduced ferredoxin [iron-sulfur] cluster:oxygen 3-oxidoreductase (reversible) | H2O, water + 2 Oxidized ferredoxin + Zeinoxanthin + 0.53664 prot_G01432 → O2, oxygen + 2 H+, proton + 2 Reduced ferredoxin + alpha-Carotene | chloroplast | 1.14.15.24 | ATZin9_5G51060 | -
rxn04770 | O2, oxygen + 2 alpha-Zeacarotene + 0.447453 prot_standard → 2 H2O, water + 2 delta-Carotene | chloroplast | - | - | -
zeinoxanthin,[reduced NADPH---hemoprotein reductase]:oxygen oxidoreductase (3-hydroxylating) (reversible) | H2O, water + [Oxidized NADPH---hemoprotein reductase] + Lutein + 8.69093 prot_G00759 → O2, oxygen + H+, proton + [Reduced NADPH---hemoprotein reductase] + Zeinoxanthin | chloroplast | 1.14.14.158 | ATZin9_3G48440 | -
alpha-carotene,reduced ferredoxin [iron-sulfur] cluster:oxygen 3-oxidoreductase | O2, oxygen + 2 H+, proton + 2 Reduced ferredoxin + alpha-Carotene + 21.3276 prot_G01197 → H2O, water + 2 Oxidized ferredoxin + Zeinoxanthin | chloroplast | 1.14.15.24 | ATZin9_4G33110 | -
echinenone,reduced ferredoxin [iron-sulfur] cluster:oxygen 3-oxidoreductase (reversible) | H2O, water + 2 Oxidized ferredoxin + 3'-Hydroxyechinenone + 22.1477 prot_G01197 → O2, oxygen + 2 H+, proton + 2 Reduced ferredoxin + Echinenone | chloroplast | 1.14.15.24 | ATZin9_4G33110 | -
alpha-carotene,reduced ferredoxin [iron-sulfur] cluster:oxygen 3-oxidoreductase | O2, oxygen + 2 H+, proton + 2 Reduced ferredoxin + alpha-Carotene + 0.559052 prot_G01432 → H2O, water + 2 Oxidized ferredoxin + Zeinoxanthin | chloroplast | 1.14.15.24 | ATZin9_5G51060 | -
echinenone,reduced ferredoxin [iron-sulfur] cluster:oxygen 3-oxidoreductase (reversible) | H2O, water + 2 Oxidized ferredoxin + 3'-Hydroxyechinenone + 0.575142 prot_G01432 → O2, oxygen + 2 H+, proton + 2 Reduced ferredoxin + Echinenone | chloroplast | 1.14.15.24 | ATZin9_5G51060 | -
zeinoxanthin,[reduced NADPH---hemoprotein reductase]:oxygen oxidoreductase (3-hydroxylating) | O2, oxygen + H+, proton + [Reduced NADPH---hemoprotein reductase] + Zeinoxanthin + 17.8063 prot_G00759 → H2O, water + [Oxidized NADPH---hemoprotein reductase] + Lutein | chloroplast | 1.14.14.158 | ATZin9_3G48440 | -
echinenone,reduced ferredoxin [iron-sulfur] cluster:oxygen 3-oxidoreductase (reversible) | H2O, water + 2 Oxidized ferredoxin + 3-Hydroxyechinenone + 22.0016 prot_G01197 → O2, oxygen + 2 H+, proton + 2 Reduced ferredoxin + Echinenone | chloroplast | 1.14.15.24 | ATZin9_4G33110 | -
beta-carotene,reduced ferredoxin [iron-sulfur] cluster:oxygen 3-oxidoreductase | O2, oxygen + 2 H+, proton + 2 Reduced ferredoxin + beta-Carotene + 0.981764 prot_G01432 → H2O, water + 2 Oxidized ferredoxin + beta-Cryptoxanthin | chloroplast | 1.14.15.24 | ATZin9_5G51060 | -
echinenone,reduced ferredoxin [iron-sulfur] cluster:oxygen 3-oxidoreductase (reversible) | H2O, water + 2 Oxidized ferredoxin + 3-Hydroxyechinenone + 0.612239 prot_G01432 → O2, oxygen + 2 H+, proton + 2 Reduced ferredoxin + Echinenone | chloroplast | 1.14.15.24 | ATZin9_5G51060 | -
beta-cryptoxanthin,reduced ferredoxin [iron-sulfur] cluster:oxygen 3-oxidoreductase | O2, oxygen + 2 H+, proton + 2 Reduced ferredoxin + beta-Cryptoxanthin + 21.7211 prot_G01197 → H2O, water + 2 Oxidized ferredoxin + Zeaxanthin | chloroplast | 1.14.15.24 | ATZin9_4G33110 | -
3'-hydroxyechinenone,reduced ferredoxin [iron-sulfur] cluster:oxygen 3-oxidoreductase (reversible) | H2O, water + 2 Oxidized ferredoxin + Adonixanthin + 20.1469 prot_G01197 → O2, oxygen + 2 H+, proton + 2 Reduced ferredoxin + 3'-Hydroxyechinenone | chloroplast | 1.14.15.24 | ATZin9_4G33110 | -
beta-cryptoxanthin,reduced ferredoxin [iron-sulfur] cluster:oxygen 3-oxidoreductase | O2, oxygen + 2 H+, proton + 2 Reduced ferredoxin + beta-Cryptoxanthin + 0.634635 prot_G01432 → H2O, water + 2 Oxidized ferredoxin + Zeaxanthin | chloroplast | 1.14.15.24 | ATZin9_5G51060 | -
3'-hydroxyechinenone,reduced ferredoxin [iron-sulfur] cluster:oxygen 3-oxidoreductase (reversible) | H2O, water + 2 Oxidized ferredoxin + Adonixanthin + 0.587148 prot_G01432 → O2, oxygen + 2 H+, proton + 2 Reduced ferredoxin + 3'-Hydroxyechinenone | chloroplast | 1.14.15.24 | ATZin9_5G51060 | -
echinenone,reduced ferredoxin [iron-sulfur] cluster:oxygen 3-oxidoreductase | O2, oxygen + 2 H+, proton + 2 Reduced ferredoxin + Echinenone + 24.3652 prot_G01197 → H2O, water + 2 Oxidized ferredoxin + 3'-Hydroxyechinenone | chloroplast | 1.14.15.24 | ATZin9_4G33110 | -
3-hydroxyechinenone,reduced ferredoxin [iron-sulfur] cluster:oxygen 3-oxidoreductase (reversible) | H2O, water + 2 Oxidized ferredoxin + Adonixanthin + 20.1469 prot_G01197 → O2, oxygen + 2 H+, proton + 2 Reduced ferredoxin + 3-Hydroxyechinenone | chloroplast | 1.14.15.24 | ATZin9_4G33110 | -
echinenone,reduced ferredoxin [iron-sulfur] cluster:oxygen 3-oxidoreductase | O2, oxygen + 2 H+, proton + 2 Reduced ferredoxin + Echinenone + 0.599858 prot_G01432 → H2O, water + 2 Oxidized ferredoxin + 3'-Hydroxyechinenone | chloroplast | 1.14.15.24 | ATZin9_5G51060 | -
3-hydroxyechinenone,reduced ferredoxin [iron-sulfur] cluster:oxygen 3-oxidoreductase (reversible) | H2O, water + 2 Oxidized ferredoxin + Adonixanthin + 0.587148 prot_G01432 → O2, oxygen + 2 H+, proton + 2 Reduced ferredoxin + 3-Hydroxyechinenone | chloroplast | 1.14.15.24 | ATZin9_5G51060 | -
echinenone,reduced ferredoxin [iron-sulfur] cluster:oxygen 3-oxidoreductase | O2, oxygen + 2 H+, proton + 2 Reduced ferredoxin + Echinenone + 24.3652 prot_G01197 → H2O, water + 2 Oxidized ferredoxin + 3-Hydroxyechinenone | chloroplast | 1.14.15.24 | ATZin9_4G33110 | -
alpha-carotene,[reduced NADPH---hemoprotein reductase]:oxygen oxidoreductase (3-hydroxylating) (reversible) | H2O, water + [Oxidized NADPH---hemoprotein reductase] + alpha-Cryptoxanthin + 6.05567 prot_G00759 → O2, oxygen + H+, proton + [Reduced NADPH---hemoprotein reductase] + alpha-Carotene | chloroplast | 1.14.14.158 | ATZin9_3G48440 | -
echinenone,reduced ferredoxin [iron-sulfur] cluster:oxygen 3-oxidoreductase | O2, oxygen + 2 H+, proton + 2 Reduced ferredoxin + Echinenone + 0.599858 prot_G01432 → H2O, water + 2 Oxidized ferredoxin + 3-Hydroxyechinenone | chloroplast | 1.14.15.24 | ATZin9_5G51060 | -
alpha-cryptoxanthin,reduced ferredoxin [iron-sulfur] cluster:oxygen 3-oxidoreductase (reversible) | H2O, water + 2 Oxidized ferredoxin + Lutein + 20.1571 prot_G01197 → O2, oxygen + 2 H+, proton + 2 Reduced ferredoxin + alpha-Cryptoxanthin | chloroplast | 1.14.15.24 | ATZin9_4G33110 | -
3'-hydroxyechinenone,reduced ferredoxin [iron-sulfur] cluster:oxygen 3-oxidoreductase | O2, oxygen + 2 H+, proton + 2 Reduced ferredoxin + 3'-Hydroxyechinenone + 22.1477 prot_G01197 → H2O, water + 2 Oxidized ferredoxin + Adonixanthin | chloroplast | 1.14.15.24 | ATZin9_4G33110 | -
alpha-cryptoxanthin,reduced ferredoxin [iron-sulfur] cluster:oxygen 3-oxidoreductase (reversible) | H2O, water + 2 Oxidized ferredoxin + Lutein + 0.509535 prot_G01432 → O2, oxygen + 2 H+, proton + 2 Reduced ferredoxin + alpha-Cryptoxanthin | chloroplast | 1.14.15.24 | ATZin9_5G51060 | -
3'-hydroxyechinenone,reduced ferredoxin [iron-sulfur] cluster:oxygen 3-oxidoreductase | O2, oxygen + 2 H+, proton + 2 Reduced ferredoxin + 3'-Hydroxyechinenone + 0.575142 prot_G01432 → H2O, water + 2 Oxidized ferredoxin + Adonixanthin | chloroplast | 1.14.15.24 | ATZin9_5G51060 | -
3-hydroxyechinenone,reduced ferredoxin [iron-sulfur] cluster:oxygen 3-oxidoreductase | O2, oxygen + 2 H+, proton + 2 Reduced ferredoxin + 3-Hydroxyechinenone + 22.0016 prot_G01197 → H2O, water + 2 Oxidized ferredoxin + Adonixanthin | chloroplast | 1.14.15.24 | ATZin9_4G33110 | -
3-hydroxyechinenone,reduced ferredoxin [iron-sulfur] cluster:oxygen 3-oxidoreductase | O2, oxygen + 2 H+, proton + 2 Reduced ferredoxin + 3-Hydroxyechinenone + 0.612239 prot_G01432 → H2O, water + 2 Oxidized ferredoxin + Adonixanthin | chloroplast | 1.14.15.24 | ATZin9_5G51060 | -
alpha-carotene,[reduced NADPH---hemoprotein reductase]:oxygen oxidoreductase (3-hydroxylating) | O2, oxygen + H+, proton + [Reduced NADPH---hemoprotein reductase] + alpha-Carotene + 42.3588 prot_G00759 → H2O, water + [Oxidized NADPH---hemoprotein reductase] + alpha-Cryptoxanthin | chloroplast | 1.14.14.158 | ATZin9_3G48440 | -
cytochrome P-450 reductase | NADPH + [Oxidized NADPH---hemoprotein reductase] + 0.447453 prot_standard → NADP+ + [Reduced NADPH---hemoprotein reductase] | chloroplast | 1.6.2.4 | - | -
cytochrome P-450 reductase (reversible) | NADP+ + [Reduced NADPH---hemoprotein reductase] + 0.447453 prot_standard → NADPH + [Oxidized NADPH---hemoprotein reductase] | chloroplast | 1.6.2.4 | - | -
alpha-cryptoxanthin,reduced ferredoxin [iron-sulfur] cluster:oxygen 3-oxidoreductase | O2, oxygen + 2 H+, proton + 2 Reduced ferredoxin + alpha-Cryptoxanthin + 0.121309 prot_G01197 → H2O, water + 2 Oxidized ferredoxin + Lutein | chloroplast | 1.14.15.24 | ATZin9_4G33110 | -
alpha-cryptoxanthin,reduced ferredoxin [iron-sulfur] cluster:oxygen 3-oxidoreductase | O2, oxygen + 2 H+, proton + 2 Reduced ferredoxin + alpha-Cryptoxanthin + 0.119238 prot_G01432 → H2O, water + 2 Oxidized ferredoxin + Lutein | chloroplast | 1.14.15.24 | ATZin9_5G51060 | -
beta-carotene,reduced ferredoxin [iron-sulfur] cluster:oxygen 3-oxidoreductase | 2 O2, oxygen + 4 H+, proton + 4 Reduced ferredoxin + beta-Carotene + 24.5069 prot_G01197 → 2 H2O, water + 4 Oxidized ferredoxin + Zeaxanthin | chloroplast | 1.14.15.24 | ATZin9_4G33110 | -
zeaxanthin,NADH:oxygen oxidoreductase | 2 O2, oxygen + 4 H+, proton + 4 Reduced ferredoxin + Zeaxanthin + 1.87429 prot_G01227 → 2 H2O, water + 4 Oxidized ferredoxin + Violaxanthin | chloroplast | 1.14.15.21 | ATZin9_5G65200 | -
violaxanthin:ascorbate oxidoreductase | Ascorbate + Violaxanthin + 0.0132402 prot_G00102 → H2O, water + Dehydroascorbate + Antheraxanthin | chloroplast | 1.23.5.1 | ATZin9_1G17390 | -
antheraxanthin:ascorbate oxidoreductase | Ascorbate + Antheraxanthin + 0.0132402 prot_G00102 → H2O, water + Dehydroascorbate + Zeaxanthin | chloroplast | 1.23.5.1 | ATZin9_1G17390 | -
beta-carotene,reduced ferredoxin [iron-sulfur] cluster:oxygen 3-oxidoreductase | 2 O2, oxygen + 4 H+, proton + 4 Reduced ferredoxin + beta-Carotene + 0.981764 prot_G01432 → 2 H2O, water + 4 Oxidized ferredoxin + Zeaxanthin | chloroplast | 1.14.15.24 | ATZin9_5G51060 | -
carotenoid beta-end group lyase (decyclizing); 5.5.1.19 | delta-Carotene + 0.447453 prot_standard → alpha-Carotene | chloroplast | 5.5.1.19 | - | -
carotenoid psi-end group lyase (decyclizing); 5.5.1.18 | delta-Carotene + 1.45721 prot_Q38932 → epsilon-Carotene | chloroplast | 5.5.1.18 | At5g57030 | -
carotenoid psi-end group lyase (decyclizing); 5.5.1.18 (reversible) | epsilon-Carotene + 2.03112 prot_Q38932 → delta-Carotene | chloroplast | 5.5.1.18 | At5g57030 | -
carotenoid psi-end group lyase (decyclizing); 5.5.1.18 (reversible) | alpha-Zeacarotene + 1.67564 prot_Q38932 → all-trans-Neurosporene | chloroplast | 5.5.1.18 | At5g57030 | -
carotenoid beta-end group lyase (decyclizing); 5.5.1.19 | all-trans-Neurosporene + 61.163 prot_Q38933 → beta-Zeacarotene | chloroplast | 5.5.1.19 | At3g10230 | -
carotenoid beta-end group lyase (decyclizing); 5.5.1.19 (reversible) | beta-Zeacarotene + 61.163 prot_Q38933 → all-trans-Neurosporene | chloroplast | 5.5.1.19 | At3g10230 | -
carotenoid psi-end group lyase (decyclizing); 5.5.1.18 | all-trans-Neurosporene + 1.15084 prot_Q38932 → alpha-Zeacarotene | chloroplast | 5.5.1.18 | At5g57030 | -
carotenoid beta-end group lyase (decyclizing); 5.5.1.19 | beta-Zeacarotene + 61.163 prot_Q38933 → 7,8-Dihydro-beta-carotene | chloroplast | 5.5.1.19 | At3g10230 | -
carotenoid beta-end group lyase (decyclizing); 5.5.1.19 (reversible) | 7,8-Dihydro-beta-carotene + 61.163 prot_Q38933 → beta-Zeacarotene | chloroplast | 5.5.1.19 | At3g10230 | -
carotenoid psi-end group lyase (decyclizing); 5.5.1.18 | Lycopene + 1.1748 prot_G01244 → delta-Carotene | chloroplast | 5.5.1.18 | ATZin9_5G55340 | -
geranylgeranyl-diphosphate:geranylgeranyl-diphosphate geranylgeranyltransferase (prephytoene-diphosphate-forming); 2.5.2.32 | 2 Geranylgeranyl_diphosphate + 208.583 prot_G01237 → Diphosphate, Pyrophosphate + Prephytoene diphosphate | chloroplast | 2.5.1.32, 2.5.1.148 | ATZin9_5G24880 | -
geranylgeranyl-diphosphate:geranylgeranyl-diphosphate geranylgeranyltransferase (prephytoene-diphosphate-forming); 2.5.2.32 (reversible) | Diphosphate, Pyrophosphate + Prephytoene diphosphate + 208.583 prot_G01237 → 2 Geranylgeranyl_diphosphate | chloroplast | 2.5.1.32, 2.5.1.148 | ATZin9_5G24880 | -
prephytoene diphosphate:geranylgeranyl-diphosphate geranylgeranyltransferase; 2.5.2.32 (reversible) | Diphosphate, Pyrophosphate + 15-cis-Phytoene + 248.688 prot_P37271 → Prephytoene diphosphate | chloroplast | 2.5.1.32 | At5g17230 | -
prephytoene diphosphate:geranylgeranyl-diphosphate geranylgeranyltransferase; 2.5.2.32 | Prephytoene diphosphate + 248.688 prot_P37271 → Diphosphate, Pyrophosphate + 15-cis-Phytoene | chloroplast | 2.5.1.32 | At5g17230 | -
15-cis-phytoene:plastoquinone oxidoreductase | 15-cis-Phytoene + 2 Plastoquinone-9 + 0.330582 prot_G01123 → 2 Plastoquinol-9 + 9,15,9'-tricis-zeta-Carotene | chloroplast | 1.3.5.5 | ATZin9_4G21840 | -
9,15,9'-tricis-zeta-carotene cis-trans-isomerase | 9,15,9'-tricis-zeta-Carotene + 1.42176 prot_Q9SAC0 → 9,9'-dicis-zeta-Carotene | chloroplast | 5.2.1.12 | At1g10830 | -
9,15,9'-tricis-zeta-carotene cis-trans-isomerase (reversible) | 9,9'-dicis-zeta-Carotene + 1.42176 prot_Q9SAC0 → 9,15,9'-tricis-zeta-Carotene | chloroplast | 5.2.1.12 | At1g10830 | -
9,9'-dicis-zeta-carotene:quinone oxidoreductase | Quinone + 9,9'-dicis-zeta-Carotene + 0.447453 prot_standard → Hydroquinone + 7,9,9'-tricis-Neurosporene | chloroplast | 1.3.5.6 | - | -
9,9'-dicis-zeta-carotene:quinone oxidoreductase (reversible) | Hydroquinone + 7,9,9'-tricis-Neurosporene + 0.447453 prot_standard → Quinone + 9,9'-dicis-zeta-Carotene | chloroplast | 1.3.5.6 | - | -
7,9,9'-tricis-neurosporene:quinone oxidoreductase | Quinone + 7,9,9'-tricis-Neurosporene + 0.447453 prot_standard → Hydroquinone + 7,9,7',9'-tetracis-Lycopene | chloroplast | 1.3.5.6 | - | -
7,9,9'-tricis-neurosporene:quinone oxidoreductase (reversible) | Hydroquinone + 7,9,7',9'-tetracis-Lycopene + 0.447453 prot_standard → Quinone + 7,9,9'-tricis-Neurosporene | chloroplast | 1.3.5.6 | - | -
15-cis-phytoene:plastoquinone oxidoreductase | 15-cis-Phytoene + Plastoquinone-9 + 0.330582 prot_G01123 → Plastoquinol-9 + 15,9'-dicis-Phytofluene | chloroplast | 1.3.5.5 | ATZin9_4G21840 | -
15,9'-dicis-phytofluene:plastoquinone oxidoreductase | Plastoquinone-9 + 15,9'-dicis-Phytofluene + 0.264917 prot_G01123 → Plastoquinol-9 + 9,15,9'-tricis-zeta-Carotene | chloroplast | 1.3.5.5 | ATZin9_4G21840 | -
prephytoene diphosphate:geranylgeranyl-diphosphate geranylgeranyltransferase; 2.5.2.32 | Prephytoene diphosphate + 208.583 prot_G01237 → Diphosphate, Pyrophosphate + all-trans-Phytoene | chloroplast | 2.5.1.32 | ATZin9_5G24880 | -
15-cis-phytoene:plastoquinone oxidoreductase | all-trans-Phytoene + NAD+ + 0.330582 prot_G01123 → NADH + H+, proton + all-trans-Phytofluene | chloroplast | 1.3.5.5 | ATZin9_4G21840 | -
15-cis-phytoene:acceptor oxidoreductase | all-trans-Phytofluene + NAD+ + 0.264917 prot_G01123 → NADH + H+, proton + all-trans-zeta-Carotene | chloroplast | 1.3.5.5, 1.3.99.30 | ATZin9_4G21840 | -